Path2Models BMID000000141938: One carbon pool by folate
Organism: Parvibaculum lavamentivorans (strain DS-1 / DSM 13023 / NCIMB 13966)
26 reactions and 25 genes.
The model assigns no subsystems; reactions are grouped by the KEGG pathway of their KEGG reaction, so a group may be only a fragment of its pathway. Arrows are two-way because the pipeline did not curate directions.

- (6R)-5,10-methylenetetrahydrofolate + dUMP <-> dTMP + dihydrofolate(2-) in the intracellular. 5,10-Methylenetetrahydrofolate:dUMP C-methyltransferase (EC 2.1.1.45), encoded by Plav_2448 or MetaCyc_GHQA_2476_MONOMER. KEGG R02101.
- H(+) + NADH(2-) + dihydrofolate(2-) <-> (6S)-5,6,7,8-tetrahydrofolate + NAD(+) in the intracellular. 5,6,7,8-tetrahydrofolate:NAD+ oxidoreductase (EC 1.5.1.3), encoded by Plav_2449. KEGG R00936.
- H(+) + NADH(2-) + folate <-> dihydrofolate(2-) + NAD(+) in the intracellular. dihydrofolate:NAD+ oxidoreductase (EC 1.5.1.3), encoded by Plav_2449. KEGG R02235.
- H(+) + dihydrofolate(2-) + NADPH <-> NADP(+) + (6S)-5,6,7,8-tetrahydrofolate in the intracellular. 5,6,7,8-tetrahydrofolate:NADP+ oxidoreductase (EC 1.5.1.3), encoded by Plav_2449 or MetaCyc_GHQA_2477_MONOMER. KEGG R00939.
- H(+) + NADPH + folate <-> dihydrofolate(2-) + NADP(+) in the intracellular. dihydrofolate:NADP+ oxidoreductase (EC 1.5.1.3), encoded by Plav_2449. KEGG R02236.
- H(+) + (6R)-5,10-methylenetetrahydrofolate + NADPH <-> 5-methyltetrahydrofolate(2-) + NADP(+) in the intracellular. 5-methyltetrahydrofolate:NADP+ oxidoreductase (EC 1.5.1.20, 1.7.99.5), encoded by Plav_2401. KEGG R01224.
- L-methionine zwitterion + (6S)-5,6,7,8-tetrahydrofolate <-> homocysteine zwitterion + 5-methyltetrahydrofolate(2-) in the intracellular. 5-Methyltetrahydrofolate:L-homocysteine S-methyltransferase (EC 2.1.1.13, 2.1.1.14), encoded by Plav_2403 or Plav_0606 or MetaCyc_GHQA_2430_MONOMER. KEGG R00946.
- H(+) + NADH(2-) + (6R)-5,10-methylenetetrahydrofolate <-> 5-methyltetrahydrofolate(2-) + NAD(+) in the intracellular. 5-methyltetrahydrofolate:NAD+ oxidoreductase (EC 1.5.1.20), encoded by Plav_2401 or MetaCyc_GHQA_2428_MONOMER. KEGG R07168.
- 2 H(+) + 2 reduced ferredoxin + (6R)-5,10-methylenetetrahydrofolate <-> 2 oxidized ferredoxin + 5-methyltetrahydrofolate(2-) in the intracellular. 5-methyltetrahydrofolate:ferredoxin oxidoreductase (EC 1.5.7.1), encoded by Plav_2401 or MetaCyc_GHQA_2428_MONOMER. KEGG R01217.
- H(+) + 5-methyltetrahydrofolate(2-) + dimethyl sulfide <-> trimethylsulfonium + (6S)-5,6,7,8-tetrahydrofolate in the intracellular. Trimethylsulfonium:tetrahydrofolate N-methyltransferase (EC 2.1.1.19), no gene assigned. KEGG R02573.
- H(+) + N(2)-formyl-N(1)-(5-phospho-D-ribosyl)glycinamide(2-) + (6S)-5,6,7,8-tetrahydrofolate <-> 10-formyltetrahydrofolate(2-) + N(1)-(5-phospho-D-ribosyl)glycinamide(1-) in the intracellular. 10-Formyltetrahydrofolate:5'-phosphoribosylglycinamide formyltransferase (EC 2.1.2.2), encoded by Plav_2474 or Plav_3332 or Plav_1319 or MetaCyc_GHQA_3378_MONOMER. KEGG R04325.
- 10-formyltetrahydrofolate(2-) + 5-amino-1-(5-phospho-D-ribosyl)imidazole-4-carboxamide(2-) <-> 5-formamido-1-(5-phospho-D-ribosyl)imidazole-4-carboxamide(2-) + (6S)-5,6,7,8-tetrahydrofolate in the intracellular. 10-Formyltetrahydrofolate:5'-phosphoribosyl-5-amino-4-imidazolecarboxamide formyltransferase (EC 2.1.2.3), encoded by Plav_1319 or Plav_2474 or Plav_3332 or MetaCyc_GHQA_1334_MONOMER. KEGG R04560.
- (6R)-5,10-methylenetetrahydrofolate + H2O + glycine <-> L-serine + (6S)-5,6,7,8-tetrahydrofolate in the intracellular. 5,10-Methylenetetrahydrofolate:glycine hydroxymethyltransferase (EC 2.1.2.1), encoded by Plav_0608 or Plav_2908 or Plav_0688 or Plav_0949 or MetaCyc_GHQA_2854_MONOMER or MetaCyc_GHQA_618_MONOMER or MetaCyc_GHQA_2944_MONOMER. KEGG R00945.
- NH4(+) + dihydrolipoylprotein + (6R)-5,10-methylenetetrahydrofolate <-> (6S)-5,6,7,8-tetrahydrofolate + S(8)-aminomethyldihydrolipoylprotein in the intracellular. S-aminomethyldihydrolipoylprotein:(6S)-tetrahydrofolate aminomethyltransferase (ammonia-forming) (EC 2.1.2.10), encoded by Plav_0688 or Plav_0949 or Plav_0608 or Plav_2908. KEGG R04125.
- H2O + N(1)-(5-phospho-D-ribosyl)glycinamide(1-) + (6R)-5,10-methenyltetrahydrofolate <-> 2 H(+) + N(2)-formyl-N(1)-(5-phospho-D-ribosyl)glycinamide(2-) + (6S)-5,6,7,8-tetrahydrofolate in the intracellular. R04326 (EC 2.1.2.2), encoded by Plav_2474 or Plav_3332. KEGG R04326.
- (6S)-5,6,7,8-tetrahydrofolate + N-formylmethionyl-tRNA(fMet) <-> 10-formyltetrahydrofolate(2-) + Met-tRNA(Met) in the intracellular. 10-Formyltetrahydrofolate:L-methionyl-tRNA N-formyltransferase (EC 2.1.2.9), encoded by Plav_0262. KEGG R03940.
- H2O + (6R)-5,10-methenyltetrahydrofolate <-> H(+) + 10-formyltetrahydrofolate(2-) in the intracellular. 5,10-Methenyltetrahydrofolate 5-hydrolase (decyclizing) (EC 3.5.4.9, 6.3.4.3), encoded by Plav_1372 or MetaCyc_GHQA_1389_MONOMER. KEGG R01655.
- ATP + formate + (6S)-5,6,7,8-tetrahydrofolate <-> 10-formyltetrahydrofolate(2-) + ADP + phosphate in the intracellular. Formate:tetrahydrofolate ligase (ADP-forming) (EC 3.5.4.9, 6.3.4.3), encoded by Plav_1319 or Plav_2474 or Plav_3332 or MetaCyc_GHQA_1389_MONOMER. KEGG R00943.
- H2O + 10-formyltetrahydrofolate(2-) <-> H(+) + formate + (6S)-5,6,7,8-tetrahydrofolate in the intracellular. 10-Formyltetrahydrofolate amidohydrolase (EC 3.5.1.10), no gene assigned. KEGG R00944.
- 2 H(+) + 2 NADH(2-) + folate <-> (6S)-5,6,7,8-tetrahydrofolate + 2 NAD(+) in the intracellular. 5,6,7,8-tetrahydrofolate:NAD+ oxidoreductase (EC 1.5.1.3), encoded by Plav_2449. KEGG R00937.
- (6R)-5,10-methylenetetrahydrofolate + NAD(+) <-> NADH(2-) + (6R)-5,10-methenyltetrahydrofolate in the intracellular. 5,10-methylenetetrahydrofolate:NAD+ oxidoreductase (EC 1.5.1.15, 1.5.1.5), encoded by Plav_1372 or MetaCyc_GHQA_1389_MONOMER. KEGG R01218.
- (6R)-5,10-methylenetetrahydrofolate + NADP(+) <-> (6R)-5,10-methenyltetrahydrofolate + NADPH in the intracellular. 5,10-methylenetetrahydrofolate:NADP+ oxidoreductase (EC 1.5.1.5), encoded by Plav_1372 or MetaCyc_GHQA_1389_MONOMER. KEGG R01220.
- H(+) + ATP + 5-Formyltetrahydrofolate <-> H(+) + (6R)-5,10-methenyltetrahydrofolate + ADP + phosphate in the intracellular. 5-Formyltetrahydrofolate cyclo-ligase (ADP-forming) (EC 6.3.3.2), encoded by Plav_2111. KEGG R02301.
- H2O + (6R)-5,10-methenyltetrahydrofolate <-> H(+) + 5-Formyltetrahydrofolate in the intracellular. S-Aminomethyldihydrolipoylprotein:(6S)-tetrahydrofolate aminomethyltransferase (ammonia-forming) (EC 2.1.2.10), encoded by Plav_0688 or Plav_0949. KEGG R02300.
- 2 H(+) + 2 NADPH + folate <-> 2 NADP(+) + (6S)-5,6,7,8-tetrahydrofolate in the intracellular. 5,6,7,8-tetrahydrofolate:NADP+ oxidoreductase (EC 1.5.1.3), encoded by Plav_2449. KEGG R00940.
- D-alanine zwitterion + (6R)-5,10-methylenetetrahydrofolate + H2O <-> 2-methylserine zwitterion + (6S)-5,6,7,8-tetrahydrofolate in the intracellular. 5,10-Methylenetetrahydrofolate:D-alanine 2-hydroxymethyltransferase (EC 2.1.2.7), encoded by Plav_0608 or Plav_0688 or Plav_0949 or Plav_2908. KEGG R01225.

Genes: Plav_2474, Plav_3332, Plav_1319, MetaCyc_GHQA_3378_MONOMER, MetaCyc_GHQA_1334_MONOMER, Plav_2448, MetaCyc_GHQA_2476_MONOMER, Plav_0608, Plav_2908, Plav_0688, Plav_0949, MetaCyc_GHQA_2854_MONOMER, MetaCyc_GHQA_618_MONOMER, MetaCyc_GHQA_2944_MONOMER, Plav_2403, Plav_0606, MetaCyc_GHQA_2430_MONOMER, Plav_2449, MetaCyc_GHQA_2477_MONOMER, Plav_2401, MetaCyc_GHQA_2428_MONOMER, Plav_1372, MetaCyc_GHQA_1389_MONOMER, Plav_2111, Plav_0262